Fatty acid biosynthesis - Neisseria meningitidis 510612 (serogroup A)
KEGG pathway nmx00061
Organism: Neisseria meningitidis 510612 (serogroup A) (Prokaryotes > Bacteria > Betaproteobacteria > Neisseria)
Derived from the reference map by orthology, which does not show that the pathway is active here.
Only part of this genome's gene assignments is listed here.
Class: Metabolism > Lipid metabolism

[Fatty acid biosynthesis, elongation (module M00083, complete in this genome)]
1) Acetyl-[acyl-carrier protein] + Malonyl-[acyl-carrier protein] => Acetoacetyl-[acp]. Acetyl-[acyl-carrier protein] + Malonyl-[acyl-carrier protein] <=> Acetoacetyl-[acp] + CO2 + Acyl-carrier protein (R04355, EC 2.3.1.179). Catalysed by 3-oxoacyl-[acyl-carrier-protein] synthase II: fabF-1 (NMA510612_0043), fabF2 (NMA510612_2205).
2) Acetoacetyl-[acp] <=> (3R)-3-Hydroxybutanoyl-[acyl-carrier protein]. (3R)-3-Hydroxybutanoyl-[acyl-carrier protein] + NADP+ <=> Acetoacetyl-[acp] + NADPH + H+ (R04533, EC 1.1.1.100). Catalysed by 3-oxoacyl-[acyl-carrier protein] reductase: fabG (NMA510612_0587).
3) (3R)-3-Hydroxybutanoyl-[acyl-carrier protein] <=> But-2-enoyl-[acyl-carrier protein]. (3R)-3-Hydroxybutanoyl-[acyl-carrier protein] <=> But-2-enoyl-[acyl-carrier protein] + H2O (R04428, EC 4.2.1.59). Catalysed by 3-hydroxyacyl-[acyl-carrier-protein] dehydratase: fabZ (NMA510612_0111).
4) But-2-enoyl-[acyl-carrier protein] <=> Butyryl-[acp]. Butyryl-[acp] + NAD+ <=> But-2-enoyl-[acyl-carrier protein] + NADH + H+ (R04429, EC 1.3.1.9). Catalysed by enoyl-[acyl-carrier protein] reductase I: fabI (NMA510612_2439). Alternatively: Butyryl-[acp] + NADP+ <=> But-2-enoyl-[acyl-carrier protein] + NADPH + H+ (R04430, EC 1.3.1.10). Catalysed by enoyl-[acyl-carrier protein] reductase I: fabI.
5) Butyryl-[acp] + Malonyl-[acyl-carrier protein] => 3-Oxohexanoyl-[acp]. Butyryl-[acp] + Malonyl-[acyl-carrier protein] <=> 3-Oxohexanoyl-[acp] + CO2 + Acyl-carrier protein (R04952, EC 2.3.1.179). Catalysed by 3-oxoacyl-[acyl-carrier-protein] synthase II: fabF-1, fabF2.
6) 3-Oxohexanoyl-[acp] <=> (3R)-3-Hydroxyhexanoyl-[acyl-carrier protein]. (3R)-3-Hydroxyhexanoyl-[acyl-carrier protein] + NADP+ <=> 3-Oxohexanoyl-[acp] + NADPH + H+ (R04953, EC 1.1.1.100). Catalysed by 3-oxoacyl-[acyl-carrier protein] reductase: fabG.
7) (3R)-3-Hydroxyhexanoyl-[acyl-carrier protein] <=> trans-Hex-2-enoyl-[acp]. (3R)-3-Hydroxyhexanoyl-[acyl-carrier protein] <=> trans-Hex-2-enoyl-[acp] + H2O (R04954, EC 4.2.1.59). Catalysed by 3-hydroxyacyl-[acyl-carrier-protein] dehydratase: fabZ.
8) trans-Hex-2-enoyl-[acp] <=> Hexanoyl-[acp]. Hexanoyl-[acp] + NAD+ <=> trans-Hex-2-enoyl-[acp] + NADH + H+ (R04955, EC 1.3.1.9). Catalysed by enoyl-[acyl-carrier protein] reductase I: fabI. Alternatively: Hexanoyl-[acp] + NADP+ <=> trans-Hex-2-enoyl-[acp] + NADPH + H+ (R04956, EC 1.3.1.10). Catalysed by enoyl-[acyl-carrier protein] reductase I: fabI.
9) Hexanoyl-[acp] + Malonyl-[acyl-carrier protein] => 3-Oxooctanoyl-[acp]. Hexanoyl-[acp] + Malonyl-[acyl-carrier protein] <=> 3-Oxooctanoyl-[acp] + CO2 + Acyl-carrier protein (R04957, EC 2.3.1.179). Catalysed by 3-oxoacyl-[acyl-carrier-protein] synthase II: fabF-1, fabF2.
10) 3-Oxooctanoyl-[acp] <=> (3R)-3-Hydroxyoctanoyl-[acyl-carrier protein]. (3R)-3-Hydroxyoctanoyl-[acyl-carrier protein] + NADP+ <=> 3-Oxooctanoyl-[acp] + NADPH + H+ (R04536, EC 1.1.1.100). Catalysed by 3-oxoacyl-[acyl-carrier protein] reductase: fabG.
11) (3R)-3-Hydroxyoctanoyl-[acyl-carrier protein] <=> trans-Oct-2-enoyl-[acp]. (3R)-3-Hydroxyoctanoyl-[acyl-carrier protein] <=> trans-Oct-2-enoyl-[acp] + H2O (R04537, EC 4.2.1.59). Catalysed by 3-hydroxyacyl-[acyl-carrier-protein] dehydratase: fabZ.
12) trans-Oct-2-enoyl-[acp] <=> Octanoyl-[acp]. Octanoyl-[acp] + NAD+ <=> trans-Oct-2-enoyl-[acp] + NADH + H+ (R04958, EC 1.3.1.9). Catalysed by enoyl-[acyl-carrier protein] reductase I: fabI. Alternatively: Octanoyl-[acp] + NADP+ <=> trans-Oct-2-enoyl-[acp] + NADPH + H+ (R04959, EC 1.3.1.10). Catalysed by enoyl-[acyl-carrier protein] reductase I: fabI.
13) Octanoyl-[acp] + Malonyl-[acyl-carrier protein] => 3-Oxodecanoyl-[acp]. Octanoyl-[acp] + Malonyl-[acyl-carrier protein] <=> 3-Oxodecanoyl-[acp] + CO2 + Acyl-carrier protein (R04960, EC 2.3.1.179). Catalysed by 3-oxoacyl-[acyl-carrier-protein] synthase II: fabF-1, fabF2.
14) 3-Oxodecanoyl-[acp] <=> (3R)-3-Hydroxydecanoyl-[acyl-carrier protein]. (3R)-3-Hydroxydecanoyl-[acyl-carrier protein] + NADP+ <=> 3-Oxodecanoyl-[acp] + NADPH (R04534, EC 1.1.1.100). Catalysed by 3-oxoacyl-[acyl-carrier protein] reductase: fabG.
15) (3R)-3-Hydroxydecanoyl-[acyl-carrier protein] <=> trans-Dec-2-enoyl-[acp]. (3R)-3-Hydroxydecanoyl-[acyl-carrier protein] <=> trans-Dec-2-enoyl-[acp] + H2O (R04535, EC 4.2.1.59). Catalysed by 3-hydroxyacyl-[acyl-carrier-protein] dehydratase: fabZ.
16) trans-Dec-2-enoyl-[acp] <=> Decanoyl-[acp]. Decanoyl-[acp] + NAD+ <=> trans-Dec-2-enoyl-[acp] + NADH + H+ (R04961, EC 1.3.1.9). Catalysed by enoyl-[acyl-carrier protein] reductase I: fabI. Alternatively: Decanoyl-[acp] + NADP+ <=> trans-Dec-2-enoyl-[acp] + NADPH + H+ (R04962, EC 1.3.1.10). Catalysed by enoyl-[acyl-carrier protein] reductase I: fabI.
17) Decanoyl-[acp] + Malonyl-[acyl-carrier protein] => 3-Oxododecanoyl-[acp]. Decanoyl-[acp] + Malonyl-[acyl-carrier protein] <=> 3-Oxododecanoyl-[acp] + CO2 + Acyl-carrier protein (R04963, EC 2.3.1.179). Catalysed by 3-oxoacyl-[acyl-carrier-protein] synthase II: fabF-1, fabF2.
18) 3-Oxododecanoyl-[acp] <=> (3R)-3-Hydroxydodecanoyl-[acyl-carrier protein]. (3R)-3-Hydroxydodecanoyl-[acyl-carrier protein] + NADP+ <=> 3-Oxododecanoyl-[acp] + NADPH + H+ (R04964, EC 1.1.1.100). Catalysed by 3-oxoacyl-[acyl-carrier protein] reductase: fabG.
19) (3R)-3-Hydroxydodecanoyl-[acyl-carrier protein] <=> trans-Dodec-2-enoyl-[acp]. (3R)-3-Hydroxydodecanoyl-[acyl-carrier protein] <=> trans-Dodec-2-enoyl-[acp] + H2O (R04965, EC 4.2.1.59). Catalysed by 3-hydroxyacyl-[acyl-carrier-protein] dehydratase: fabZ.
20) trans-Dodec-2-enoyl-[acp] <=> Dodecanoyl-[acyl-carrier protein]. Dodecanoyl-[acyl-carrier protein] + NAD+ <=> trans-Dodec-2-enoyl-[acp] + NADH + H+ (R04724, EC 1.3.1.9). Catalysed by enoyl-[acyl-carrier protein] reductase I: fabI. Alternatively: Dodecanoyl-[acyl-carrier protein] + NADP+ <=> trans-Dodec-2-enoyl-[acp] + NADPH + H+ (R04725, EC 1.3.1.10). Catalysed by enoyl-[acyl-carrier protein] reductase I: fabI.
21) Dodecanoyl-[acyl-carrier protein] + Malonyl-[acyl-carrier protein] => 3-Oxotetradecanoyl-[acp]. Dodecanoyl-[acyl-carrier protein] + Malonyl-[acyl-carrier protein] <=> 3-Oxotetradecanoyl-[acp] + CO2 + Acyl-carrier protein (R04726, EC 2.3.1.179). Catalysed by 3-oxoacyl-[acyl-carrier-protein] synthase II: fabF-1, fabF2.
22) 3-Oxotetradecanoyl-[acp] <=> (3R)-3-Hydroxytetradecanoyl-[acyl-carrier protein]. (3R)-3-Hydroxytetradecanoyl-[acyl-carrier protein] + NADP+ <=> 3-Oxotetradecanoyl-[acp] + NADPH + H+ (R04566, EC 1.1.1.100). Catalysed by 3-oxoacyl-[acyl-carrier protein] reductase: fabG.
23) (3R)-3-Hydroxytetradecanoyl-[acyl-carrier protein] <=> trans-Tetradec-2-enoyl-[acp]. (3R)-3-Hydroxytetradecanoyl-[acyl-carrier protein] <=> trans-Tetradec-2-enoyl-[acp] + H2O (R04568, EC 4.2.1.59). Catalysed by 3-hydroxyacyl-[acyl-carrier-protein] dehydratase: fabZ.
24) trans-Tetradec-2-enoyl-[acp] <=> Tetradecanoyl-[acp]. Tetradecanoyl-[acp] + NAD+ <=> trans-Tetradec-2-enoyl-[acp] + NADH + H+ (R04966, EC 1.3.1.9). Catalysed by enoyl-[acyl-carrier protein] reductase I: fabI. Alternatively: Tetradecanoyl-[acp] + NADP+ <=> trans-Tetradec-2-enoyl-[acp] + NADPH + H+ (R04967, EC 1.3.1.10). Catalysed by enoyl-[acyl-carrier protein] reductase I: fabI.
25) Tetradecanoyl-[acp] + Malonyl-[acyl-carrier protein] => 3-Oxohexadecanoyl-[acp]. Tetradecanoyl-[acp] + Malonyl-[acyl-carrier protein] <=> 3-Oxohexadecanoyl-[acp] + CO2 + Acyl-carrier protein (R04968, EC 2.3.1.179). Catalysed by 3-oxoacyl-[acyl-carrier-protein] synthase II: fabF-1, fabF2.
26) 3-Oxohexadecanoyl-[acp] <=> (3R)-3-Hydroxypalmitoyl-[acyl-carrier protein]. (3R)-3-Hydroxypalmitoyl-[acyl-carrier protein] + NADP+ <=> 3-Oxohexadecanoyl-[acp] + NADPH + H+ (R04543, EC 1.1.1.100). Catalysed by 3-oxoacyl-[acyl-carrier protein] reductase: fabG.
27) (3R)-3-Hydroxypalmitoyl-[acyl-carrier protein] <=> trans-Hexadec-2-enoyl-[acp]. (3R)-3-Hydroxypalmitoyl-[acyl-carrier protein] <=> trans-Hexadec-2-enoyl-[acp] + H2O (R04544, EC 4.2.1.59). Catalysed by 3-hydroxyacyl-[acyl-carrier-protein] dehydratase: fabZ.
28) trans-Hexadec-2-enoyl-[acp] <=> Hexadecanoyl-[acp]. Hexadecanoyl-[acp] + NAD+ <=> trans-Hexadec-2-enoyl-[acp] + NADH + H+ (R04969, EC 1.3.1.9). Catalysed by enoyl-[acyl-carrier protein] reductase I: fabI. Alternatively: Hexadecanoyl-[acp] + NADP+ <=> trans-Hexadec-2-enoyl-[acp] + NADPH + H+ (R04970, EC 1.3.1.10). Catalysed by enoyl-[acyl-carrier protein] reductase I: fabI.

[Fatty acid biosynthesis, initiation (module M00082, complete in this genome)]
1) Acetyl-CoA <=> Malonyl-CoA. ATP + Acetyl-CoA + HCO3- <=> ADP + Orthophosphate + Malonyl-CoA (R00742, EC 6.4.1.2). Catalysed by acetyl-CoA carboxylase, biotin carboxylase subunit: accC (NMA510612_0658); acetyl-CoA carboxylase carboxyl transferase subunit alpha: accA (NMA510612_1500); acetyl-CoA carboxylase carboxyl transferase subunit beta: accD (NMA510612_0986); acetyl-CoA carboxylase biotin carboxyl carrier protein: accB (NMA510612_0659).
2) Malonyl-CoA => Malonyl-[acyl-carrier protein]. Malonyl-CoA + Acyl-carrier protein <=> CoA + Malonyl-[acyl-carrier protein] (R01626, EC 2.3.1.39). Catalysed by [acyl-carrier-protein] S-malonyltransferase: fabD (NMA510612_0590).
3) From the substrate of step 1: Acetyl-CoA => Acetyl-[acyl-carrier protein]. Reaction R01624.
4) Acetyl-[acyl-carrier protein] + Malonyl-[acyl-carrier protein] => Acetoacetyl-[acp]. Reaction R04355 (fabF-1, fabF2), as in step 1 of module M00083.
Alternative to steps 3-4: Acetyl-CoA + Malonyl-[acyl-carrier protein] => Acetoacetyl-[acp]. Acetyl-CoA + Malonyl-[acyl-carrier protein] <=> Acetoacetyl-[acp] + CoA + CO2 (R10707, EC 2.3.1.180). Catalysed by 3-oxoacyl-[acyl-carrier-protein] synthase III: fabH (NMA510612_0592).

[Further reactions]
Acyl-[acyl-carrier protein] + Malonyl-[acyl-carrier protein] => 3-Oxoacyl-[acyl-carrier protein]. Acyl-[acyl-carrier protein] + Malonyl-[acyl-carrier protein] <=> 3-Oxoacyl-[acyl-carrier protein] + CO2 + Acyl-carrier protein (R02768, EC 2.3.1.179). Catalysed by 3-oxoacyl-[acyl-carrier-protein] synthase II: fabF-1, fabF2.
3-Oxoacyl-[acyl-carrier protein] <=> (3R)-3-Hydroxyacyl-[acyl-carrier protein]. (3R)-3-Hydroxyacyl-[acyl-carrier protein] + NADP+ <=> 3-Oxoacyl-[acyl-carrier protein] + NADPH + H+ (R02767, EC 1.1.1.100). Catalysed by 3-oxoacyl-[acyl-carrier protein] reductase: fabG.
(3R)-3-Hydroxyacyl-[acyl-carrier protein] <=> trans-2,3-Dehydroacyl-[acyl-carrier protein]. (3R)-3-Hydroxyacyl-[acyl-carrier protein] <=> trans-2,3-Dehydroacyl-[acyl-carrier protein] + H2O (R10208, EC 4.2.1.59). Catalysed by 3-hydroxyacyl-[acyl-carrier-protein] dehydratase: fabZ.
trans-2,3-Dehydroacyl-[acyl-carrier protein] <=> Acyl-[acyl-carrier protein]. Acyl-[acyl-carrier protein] + NAD+ <=> trans-2,3-Dehydroacyl-[acyl-carrier protein] + NADH + H+ (R01403, EC 1.3.1.9). Catalysed by enoyl-[acyl-carrier protein] reductase I: fabI.
trans-2,3-Dehydroacyl-[acyl-carrier protein] <=> Acyl-[acyl-carrier protein]. Acyl-[acyl-carrier protein] + NADP+ <=> trans-2,3-Dehydroacyl-[acyl-carrier protein] + NADPH + H+ (R01404, EC 1.3.1.10). Catalysed by enoyl-[acyl-carrier protein] reductase I: fabI.
Hexadecanoyl-[acp] + Malonyl-[acyl-carrier protein] => 3-Oxostearoyl-[acp]. Hexadecanoyl-[acp] + Malonyl-[acyl-carrier protein] <=> 3-Oxostearoyl-[acp] + Acyl-carrier protein + CO2 (R07762, EC 2.3.1.179). Catalysed by 3-oxoacyl-[acyl-carrier-protein] synthase II: fabF-1, fabF2.
3-Oxostearoyl-[acp] <=> (3R)-3-Hydroxyoctadecanoyl-[acyl-carrier protein]. 3-Oxostearoyl-[acp] + NADPH + H+ <=> (3R)-3-Hydroxyoctadecanoyl-[acyl-carrier protein] + NADP+ (R07763, EC 1.1.1.100). Catalysed by 3-oxoacyl-[acyl-carrier protein] reductase: fabG.
(3R)-3-Hydroxyoctadecanoyl-[acyl-carrier protein] <=> (2E)-Octadecenoyl-[acp]. (3R)-3-Hydroxyoctadecanoyl-[acyl-carrier protein] <=> (2E)-Octadecenoyl-[acp] + H2O (R07764, EC 2.3.1.-, 4.2.1.-). Catalysed by 3-hydroxyacyl-[acyl-carrier-protein] dehydratase: fabZ.
(2E)-Octadecenoyl-[acp] <=> Octadecanoyl-[acyl-carrier protein]. (2E)-Octadecenoyl-[acp] + NADH + H+ <=> Octadecanoyl-[acyl-carrier protein] + NAD+ (R07765, EC 1.3.1.9). Catalysed by enoyl-[acyl-carrier protein] reductase I: fabI.

[Modules complete in this genome]
Fatty acid biosynthesis, initiation (M00082)
Fatty acid biosynthesis, elongation (M00083)
